One subsystem of AGORA2 Salmonella enterica subsp enterica serovar Agona str 36 H 00, a genome-scale metabolic model of Salmonella enterica subsp enterica serovar Agona str 36 H 00, version 2.01: 3 reactions and 2 genes.

reaction | equation | compartment | EC | gene rule | PMID
3-Hydroxy-OPC4-CoA :NAD+ Oxidoreductase | 3-Hydroxy-OPC4-CoA + NAD+ <=> 3-Oxo-OPC4-CoA + H+ + NADH | cytosol | - | SA36_RS07485 or SA36_RS25775 | -
3-Hydroxy-OPC6-CoA:NAD+ Oxidoreductase | 3-Hydroxy-OPC6-CoA + NAD+ <=> 3-Oxo-OPC6-CoA + H+ + NADH | cytosol | - | SA36_RS25775 or SA36_RS07485 | -
3-Hydroxy-OPC8-CoA:NAD+ Oxidoreductase | 3-Hydroxy-OPC8-CoA + NAD+ <=> 3-Oxo-OPC8-CoA + H+ + NADH | cytosol | - | SA36_RS07485 or SA36_RS25775 | -

Subsystem: Fatty acid biosynthesis